1432052.3 (emmamglass/ProbioticsAndWomensHealth): Valine, leucine and isoleucine degradation
Organism: Eisenbergiella tayi
14 reactions and 14 genes.
The model file names no subsystems; reactions are grouped by the subsystem or pathway that their identifiers have in BiGG, VMH, KEGG or MetaCyc, so a group may be only a fragment of its pathway.
Gene identifiers with a prefix, such as bpro:PMF13cell1_00382, appear to be sequence matches in KEGG and can belong to other species.

1. Methylmalonyl-Coa Epimerase (rxn01996_c), EC 5.1.99.1
   L-methylmalonyl-CoA <=> D-methylmalonyl-CoA  (cytosol)
   Genes: bpro:PMF13cell1_00382 or eat:EAT1b_1303 or byl:A4V09_18000 or cki:Calkr_2196 or dvl:Dvul_2593

2. L-3-Amino-isobutanoate:2-oxoglutarate aminotransferase (rxn02926_c), EC 2.6.1.22
   L-3-Amino-isobutyrate + 2-Oxoglutarate <=> 3-Oxo-2-methylpropanoate + L-Glutamate  (cytosol)
   Genes: rus:RBI_II00440

3. Valine Transaminase (rxn38055_c), EC 2.6.1.42, 2.6.1.6
   2-Oxoglutarate + L-Valine <=> L-Glutamate + 3-Methyl-2-oxobutanoate  (cytosol)
   Genes: cbol:CGC65_03110

4. Isoleucine Transaminase (rxn38053_c), EC 2.6.1.42
   L-Isoleucine + 2-Oxoglutarate <=> L-Glutamate + 3MOP  (cytosol)
   Genes: cbol:CGC65_03110

5. BRANCHED-CHAINAMINOTRANSFERLEU-RXN (rxn38054_c), EC 2.6.1.42, 2.6.1.6, 2.6.1.67
   L-Leucine + 2-Oxoglutarate <=> 4MOP + L-Glutamate  (cytosol)
   Genes: cbol:CGC65_03110

6. 3-methyl-2-oxobutanoate dehydrogenase, 4-Methyl-2-oxopentanoate transforming (rxn35554_c), EC 1.2.4.4
   TPP + H+ + 4MOP <=> 3-Methyl-1-hydroxybutyl-TPP + CO2  (cytosol)
   Genes: phm:PSMK_10410

7. 3-methyl-2-oxobutanoate dehydrogenase, 3-Methyl-2-oxopentanoate transforming (rxn35553_c), EC 1.2.4.4
   TPP + H+ + 3MOP <=> 2-Methyl-1-hydroxybutyl-TPP + CO2  (cytosol)
   Genes: phm:PSMK_10410

8. 3-methyl-2-oxobutanoate dehydrogenase (rxn35549_c), EC 1.2.4.4
   TPP + H+ + 3-Methyl-2-oxobutanoate <=> CO2 + 2-Methyl-1-hydroxypropyl-TPP  (cytosol)
   Genes: phm:PSMK_10410

9. 3-methyl-2-oxobutanoate dehydrogenase, 2-Methyl-1-hydroxypropyl-ThPP transforming (rxn35551_c), EC 1.2.4.4
   2-Methyl-1-hydroxypropyl-TPP + Lipoamide <=> TPP + S-(2-Methylpropionyl)-dihydrolipoamide  (cytosol)
   Genes: phm:PSMK_10410

10. (S)-Methylmalonate semialdehyde:NAD+ oxidoreductase (rxn32720_c), EC 1.2.1.3
   H2O + NAD + 3-Oxo-2-methylpropanoate <=> Methylmalonate + NADH + 2 H+  (cytosol)
   Genes: blau:DQQ01_10875

11. Isovaleryl-Coa Dehydrogenase (rxn27956_c), EC 1.3.8.4, 1.3.99.10, 1.3.99.3
   Isovaleryl-CoA + FAD <=> Dimethylacryloyl-CoA + FADH2  (cytosol)
   Genes: boz:DBV39_08730

12. (R)-Methylmalonyl-Coa Coa-Carbonylmutase (rxn20202_c), EC 5.4.99.2
   L-methylmalonyl-CoA <=> Succinyl-CoA  (cytosol)
   Genes: lis:LIL_20263

13. Methylmalonate-Semialdehyde Dehydrogenase (Acylating) (rxn35548_c), EC 1.2.1.27
   (2S)-2-methyl-3-oxopropanoate + NAD + CoA <=> NADH + CO2 + Propionyl-CoA  (cytosol)
   Genes: csh:Closa_3966

14. Propionyl-Coa Carboxylase (rxn20619_c), EC 6.4.1.3
   ATP + Propionyl-CoA + H2CO3 => ADP + Phosphate + H+ + D-methylmalonyl-CoA  (cytosol)
   Genes: aamy:GFC30_2550 or hrr:HZS55_18705